Cholesterol metabolism in Klebsiella pneumoniae VAKPC278
Subsystem of AGORA2 Klebsiella pneumoniae VAKPC278, a genome-scale metabolic model of Klebsiella pneumoniae VAKPC278, version 2.01. It holds 5 reactions and 9 genes.
Reactions are grouped by the subsystem they have in other AGORA2 strains.

- Dimethylallyl diphosphate + Isopentenyl diphosphate → Geranyl diphosphate + Diphosphate in the cytoplasm. Dimethylallyltranstransferase (EC 2.5.1.1), encoded by unknown gene and (WP_002918380.1 or Y976_RS11600) and (Y976_RS03625 or WP_004144656.1) and unknown gene.
- Geranyl diphosphate + Isopentenyl diphosphate → Farnesyl diphosphate + Diphosphate in the cytoplasm. Geranyltranstransferase (EC 2.5.1.10), encoded by (unknown gene and (Y976_RS03625 or WP_004144656.1) and (Y976_RS11600 or WP_002918380.1) and unknown gene) or WP_004144656.1 or Y976_RS03625.
- Farnesyl diphosphate + Isopentenyl diphosphate → 2-trans,6-trans,10-trans-geranylgeranyl diphosphate(3-) + Diphosphate in the cytoplasm. Farnesyltranstransferase (EC 2.5.1.29), encoded by WP_002918380.1 or Y976_RS11600.
- Farnesyl diphosphate + Isopentenyl diphosphate → Diphosphate + trans,trans,cis-Geranylgeranyl diphosphate in the cytoplasm. Farnesyltranstransferase (Trans, Trans, Cis-Geranylgeranyl Diphosphate-Generating) (EC 2.5.1.-), encoded by Y976_RS04520.
- H+ + NADH + O2 + squalene → (S)-2,3-epoxysqualene + H2O + NAD+ in the cytoplasm. Squalene epoxidase (nad[c]), encoded by WP_002907771.1 or WP_004151785.1 or WP_002907759.1 or WP_002882894.1.

Genes: WP_002918380.1, Y976_RS11600, Y976_RS03625, WP_004144656.1, Y976_RS04520, WP_002907771.1, WP_004151785.1, WP_002907759.1, WP_002882894.1